AGORA2 Escherichia coli P0298942 4: Butanoate metabolism
Organism: Escherichia coli P0298942 4
9 reactions and 10 genes.

- (S)-3-hydroxybutanoyl-CoA(4-) <=> (R)-3-hydroxybutanoyl-CoA(4-) in the cytosol. (S)-3-Hydroxybutanoyl-coa[c] 3-epimerase (EC 5.1.2.3), encoded by ECP02989424_RS22970 or ECP02989424_RS14905.
- Acetoacetyl-CoA + Acetate <=> Acetoacetate + Acetyl-CoA in the cytosol. Acetyl-CoA:acetoacetyl-CoA transferase, reversible (EC 2.8.3.8), encoded by (ECP02989424_RS11165 or ECP02989424_RS14275) and (ECP02989424_RS11165 or ECP02989424_RS14270).
- (R)-3-hydroxybutyrate + Nicotinamide adenine dinucleotide <=> Acetoacetate + proton + Nicotinamide adenine dinucleotide - reduced in the cytosol. (R)-3-Hydroxybutanoate:NAD+ oxidoreductase (EC 1.1.1.30), encoded by ECP02989424_RS16785.
- Acetate + Butanoyl-CoA <=> Acetyl-CoA + Butyrate in the cytosol. Acetyl-CoA:butyrate-CoA transferase, reversible (EC 2.8.3.8), encoded by (ECP02989424_RS14275 or ECP02989424_RS11165) and (ECP02989424_RS14270 or ECP02989424_RS11165).
- Flavin adenine dinucleotide oxidized + glutaryl-CoA(5-) + proton => crotonoyl-CoA(4-) + Carbon dioxide + Flavin adenine dinucleotide reduced in the cytosol. glutaryl-CoA dehydrogenase (EC 1.3.8.6), no gene assigned.
- crotonoyl-CoA(4-) + proton + Nicotinamide adenine dinucleotide - reduced <=> Butanoyl-CoA + Nicotinamide adenine dinucleotide in the cytosol. acyl-CoA dehydrogenase (butanoyl-CoA) (EC 1.3.8.1), encoded by ECP02989424_RS03065.
- D-Malate + Nicotinamide adenine dinucleotide => Carbon dioxide + Nicotinamide adenine dinucleotide - reduced + Pyruvate in the cytosol. malate decarboxylating oxidoreductase (decarboxylating) (EC 1.1.1.83), encoded by ECP02989424_RS11800 and ECP02989424_RS11800.
- Water + Nicotinamide adenine dinucleotide + Succinic semialdehyde <=> 2 proton + Nicotinamide adenine dinucleotide - reduced + Succinate in the cytosol. succinate-semialdehyde dehydrogenase (NAD), reversible (EC 1.2.1.16, 1.2.1.24), encoded by ECP02989424_RS10455.
- Water + Nicotinamide adenine dinucleotide phosphate + Succinic semialdehyde <=> 2 proton + Nicotinamide adenine dinucleotide phosphate - reduced + Succinate in the cytosol. succinate-semialdehyde dehydrogenase (NADP), reversible (EC 1.2.1.16), encoded by ECP02989424_RS16395.